One subsystem of Gut microbiome atlas model msp_0048, a genome-scale metabolic model of [Eubacterium] sp. CAG:38 (metagenomic species pangenome msp_0048): 3 reactions.
The model file names no subsystems; reactions are grouped by the subsystem or pathway that their identifiers have in BiGG, VMH, KEGG or MetaCyc, so a group may be only a fragment of its pathway.

- S-Adenosyl-L-methionine + Zymosterol -> S-Adenosyl-homocysteine + H+ + Fecosterol in the cytosol. S-Adenosyl-L-methionine:zymosterol C-methyltransferase (EC 2.1.1.41), no gene assigned.
- S-Adenosyl-L-methionine + 24-Methylene lophenol -> S-Adenosyl-homocysteine + H+ + 24-Ethylidene lophenol in the cytosol. S-adenosyl-L-methionine:24-methylenelophenol C-methyltransferase (EC 2.1.1.143), no gene assigned.
- S-Adenosyl-L-methionine + Cycloartenol -> S-Adenosyl-homocysteine + H+ + 24-Methylenecycloartanol in the cytosol. rxn07312 (EC 2.1.1.41), no gene assigned.

Subsystem: Steroid biosynthesis